AGORA2 Staphylococcus epidermidis W23144: Glycerophospholipid metabolism (part 1 of 2)
Organism: Staphylococcus epidermidis W23144
178 reactions and 71 genes.

- 14-methyl-hexa-decanoyl-ACP + Coenzyme A <-> acyl carrier protein + fa12coa,Anteiso-C17:0 CoA Anteisoheptadecanoyl-CoA in the cytosol. 14-methyl-hexa-decanoyl-ACP[acyl-carrier-protein] transferase (EC 2.3.1.180), encoded by HMPREF0791_RS08985 or WP_002486275.1.
- 2-methylbutanoyl-CoA(4-) + acyl carrier protein <-> 2-methylbutanoyl-ACP,2-methylbutyryl-ACP + Coenzyme A in the cytosol. 2-methylbutanoyl-CoA[acyl-carrier-protein] transferase (EC 2.3.1.180), encoded by HMPREF0791_RS08985 or WP_002486275.1.
- 12-methyl-tetra-decanoyl-ACP + Coenzyme A <-> acyl carrier protein + fa4coa,Anteiso-C15:0 CoA Anteisopentadecanoyl-CoA in the cytosol. 12-methyl-tetra-decanoyl-ACP[acyl-carrier-protein] transferase (EC 2.3.1.180), encoded by HMPREF0791_RS08985 or WP_002486275.1.
- acyl carrier protein + isobutyryl-CoA(4-) <-> 2-methylpropionyl-ACP,isobutyryl-ACP + Coenzyme A in the cytosol. 2-methylpropionyl-CoA[acyl-carrier-protein] transferase (EC 2.3.1.180), encoded by HMPREF0791_RS08985 or WP_002486275.1.
- 14-methyl-pentadecanoyl-ACP + Coenzyme A <-> acyl carrier protein + fa6coa,Iso-C16:0 CoA Isohexadecanoyl-CoA in the cytosol. 14-methyl-pentadecanoyl-ACP[acyl-carrier-protein] transferase (EC 2.3.1.180), encoded by WP_002486275.1 or HMPREF0791_RS08985.
- 15-methyl-hexa-decanoyl-ACP + Coenzyme A <-> acyl carrier protein + fa11coa, Iso-C17:0 CoA Isoheptadecanoyl-CoA in the cytosol. 15-methyl-hexa-decanoyl-ACP[acyl-carrier-protein] transferase (EC 2.3.1.180), encoded by WP_002486275.1 or HMPREF0791_RS08985.
- 13-methyl-tetra-decanoyl-ACP + Coenzyme A <-> acyl carrier protein + fa3coa,Iso-C15:0 CoA Isopentadecanoyl-CoA in the cytosol. 13-methyl-tetra-decanoyl-ACP[acyl-carrier-protein] transferase (EC 2.3.1.180), encoded by WP_002486275.1 or HMPREF0791_RS08985.
- 12-methyl-tridecanoyl-ACP + Coenzyme A <-> acyl carrier protein + fa1coa,Iso-C14:0 CoA Isotetradecanoyl-CoA in the cytosol. 12-methyl-tridecanoyl-ACP[acyl-carrier-protein] transferase (EC 2.3.1.180), encoded by HMPREF0791_RS08985 or WP_002486275.1.
- acyl carrier protein + Isovaleryl-CoA <-> 3-methylbutanoyl-ACP,isovaleryl-ACP + Coenzyme A in the cytosol. 3-methylbutanoyl-CoA[acyl-carrier-protein] transferase (EC 2.3.1.180), encoded by HMPREF0791_RS08985 or WP_002486275.1.
- Coenzyme A + Palmitoyl-ACP (n-C16:0ACP) <-> acyl carrier protein + Palmitoyl-CoA (n-C16:0CoA) in the cytosol. hexadecanoyl-ACP[acyl-carrier-protein] transferase (EC 2.3.1.180), encoded by HMPREF0791_RS08985 or WP_002486275.1.
- Coenzyme A + Octadecanoyl-ACP (n-C18:0ACP) <-> acyl carrier protein + Stearoyl-CoA (n-C18:0CoA) in the cytosol. stearyl-ACP[acyl-carrier-protein] transferase (EC 2.3.1.180), encoded by HMPREF0791_RS08985 or WP_002486275.1.
- Coenzyme A + Myristoyl-ACP (n-C14:0ACP) <-> acyl carrier protein + Tetradecanoyl-CoA (n-C14:0CoA) in the cytosol. tetradecanoyl-ACP[acyl-carrier-protein] transferase (EC 2.3.1.180), encoded by HMPREF0791_RS08985 or WP_002486275.1.
- 1-tetradecanoyl-sn-glycerol 3-phosphate + Tetradecanoyl-CoA (n-C14:0CoA) -> Coenzyme A + 1,2-ditetradecanoyl-sn-glycerol 3-phosphate in the cytosol. myristoyl-1-acylglycerol-3-phosphate O-acyltransferase (EC 2.3.1.51), encoded by WP_002446687.1 or HMPREF0791_RS06665.
- CTP + proton + 1,2-ditetradecanoyl-sn-glycerol 3-phosphate -> CDP-1,2-ditetradecanoylglycerol + Diphosphate in the cytosol. CDP-diacylglycerol synthetase (n-C14:0) (EC 2.7.7.41), encoded by EQW00_RS07940 [WP_001829499.1] or HMPREF0791_RS08840.
- CDP-1,2-ditetradecanoylglycerol + Glycerol 3-phosphate -> CMP + proton + Phosphatidylglycerophosphate (ditetradecanoyl, n-C14:0) in the cytosol. Phosphatidylglycerol synthase (n-C14:0) (EC 2.7.8.5), encoded by WP_002446313.1 or HMPREF0791_RS08730.
- 1-octadecanoyl-sn-glycerol 3-phosphate + Stearoyl-CoA (n-C18:0CoA) -> Coenzyme A + 1,2-dioctadecanoyl-sn-glycerol 3-phosphate in the cytosol. stearoyl-1-acylglycerol-3-phosphate O-acyltransferase (EC 2.3.1.51), encoded by WP_002446687.1 or HMPREF0791_RS06665.
- CTP + proton + 1,2-dioctadecanoyl-sn-glycerol 3-phosphate -> CDP-1,2-dioctadecanoylglycerol + Diphosphate in the cytosol. CDP-diacylglycerol synthetase (n-C18:0) (EC 2.7.7.41), encoded by EQW00_RS07940 [WP_001829499.1] or HMPREF0791_RS08840.
- CDP-1,2-dioctadecanoylglycerol + Glycerol 3-phosphate -> CMP + proton + Phosphatidylglycerophosphate (dioctadecanoyl, n-C18:0) in the cytosol. Phosphatidylglycerol synthase (n-C18:0) (EC 2.7.8.5), encoded by WP_002446313.1 or HMPREF0791_RS08730.
- Water + Phosphatidylglycerophosphate (dioctadecanoyl, n-C18:0) -> Phosphatidylglycerol (dioctadecanoyl, n-C18:0) + hydrogenphosphate in the cytosol. phosphatidylglycerol phosphate phosphatase (n-C18:0) (EC 3.1.3.27), no gene assigned.
- 2 Phosphatidylglycerol (dioctadecanoyl, n-C18:0) <-> cardiolipin (tetraoctadecanoyl, n-C18:0) + Glycerol in the cytosol. stearoyl-cardiolipin synthase (EC 2.7.8.-), encoded by HMPREF0791_RS08575 or HMPREF0791_RS01050.
- 2 Phosphatidylglycerol (ditetradecanoyl, n-C14:0) <-> cardiolipin (tetratetradecanoyl, n-C14:0) + Glycerol in the cytosol. myristoyl-cardiolipin synthase (EC 2.7.8.-), encoded by HMPREF0791_RS01050 or HMPREF0791_RS08575.
- 2 Phosphatidylglycerol (dihexadecanoyl, n-C16:0) <-> cardiolipin (tetrahexadecanoyl, n-C16:0) + Glycerol in the cytosol. palmitoyl-cardiolipin synthase (EC 2.7.8.-), encoded by HMPREF0791_RS01050 or HMPREF0791_RS08575.
- 2 Phosphatidylglycerol (12-methyl-tetradecanoyl, anteiso-C15) <-> cardiolipin (12-methyl-tetradecanoyl, anteiso-C15) + Glycerol in the cytosol. anteisopentadecanoyl-cardiolipin synthase (EC 2.7.8.-), encoded by HMPREF0791_RS08575 or HMPREF0791_RS01050.
- 2 Phosphatidylglycerol (14-methyl-hexadecanoyl, anteiso-C17) <-> cardiolipin (14-methyl-hexadecanoyl, anteiso-C17) + Glycerol in the cytosol. anteisoheptadecanoyl-cardiolipin synthase (EC 2.7.8.-), encoded by HMPREF0791_RS08575 or HMPREF0791_RS01050.
- 2 Phosphatidylglycerol (12-methyltridecanoyl, iso-C14) <-> cardiolipin (12-methyl-tridecanoyl, iso-C14) + Glycerol in the cytosol. isotetradecanoyl-cardiolipin synthase (EC 2.7.8.-), encoded by HMPREF0791_RS08575 or HMPREF0791_RS01050.
- 2 Phosphatidylglycerol (13-methyltetradecanoyl, iso-C15) <-> cardiolipin (13-methyl-tetradecanoyl, iso-C15) + Glycerol in the cytosol. isopentadecanoyl-cardiolipin synthase (EC 2.7.8.-), encoded by HMPREF0791_RS08575 or HMPREF0791_RS01050.
- 2 Phosphatidylglycerol (14-methylpentadecanoyl, iso-C16) <-> cardiolipin (14-methyl-pentadecanoyl, iso-C16) + Glycerol in the cytosol. isohexadecanoyl-cardiolipin synthase (EC 2.7.8.-), encoded by HMPREF0791_RS01050 or HMPREF0791_RS08575.
- 2 Phosphatidylglycerol (15-methyl-hexadecanoyl, iso-C17) <-> cardiolipin (15-methyl-hexadecanoyl, iso-C17) + Glycerol in the cytosol. isoheptadecanoyl-cardiolipin synthase (EC 2.7.8.-), encoded by HMPREF0791_RS08575 or HMPREF0791_RS01050.
- Glycerol 3-phosphate + Water <-> Glycerol + hydrogenphosphate in the cytosol. Glycerol-3-phosphate phosphohydrolase, encoded by WP_002447273.1.
- Glycerol + Nicotinamide adenine dinucleotide -> glycerone + proton + Nicotinamide adenine dinucleotide - reduced in the cytosol. Glycerol dehydrogenase (EC 1.1.1.6), encoded by (WP_002446879.1 or HMPREF0791_RS05665) or (WP_002446879.1 or HMPREF0791_RS05665).
- ATP + Glycerol -> ADP + Glycerol 3-phosphate + proton in the cytosol. Glycerol Kinase (EC 2.7.1.30), encoded by HMPREF0791_RS08645 or WP_002446325.1.
- Dodecanoyl-ACP (n-C12:0ACP) + Glycerol 3-phosphate -> 1-acyl-sn-glycerol 3-phosphate(2-) + acyl carrier protein in the cytosol. glycerol-3-phosphate acyltransferase (C12:0) (EC 2.3.1.15), encoded by plsY [WP_002439653.1] or (HMPREF0791_RS08405 and HMPREF0791_RS08990).
- 1-acyl-sn-glycerol 3-phosphate(2-) + Dodecanoyl-ACP (n-C12:0ACP) -> acyl carrier protein + 1,2-didodecanoyl-sn-glycerol 3-phosphate in the cytosol. 1-tetradecanoyl-sn-glycerol 3-phosphate O-acyltransferase (n-C12:0) (EC 2.3.1.51), encoded by WP_002446687.1 or HMPREF0791_RS06665.
- CTP + proton + 1,2-didodecanoyl-sn-glycerol 3-phosphate -> CDP-1,2-didodecanoylglycerol + Diphosphate in the cytosol. CDP-diacylglycerol synthetase (n-C12:0) (EC 2.7.7.41), encoded by EQW00_RS07940 [WP_001829499.1] or HMPREF0791_RS08840.
- CDP-1,2-didodecanoylglycerol + Glycerol 3-phosphate -> CMP + proton + Phosphatidylglycerophosphate (didodecanoyl, n-C12:0) in the cytosol. Phosphatidylglycerol synthase (n-C12:0) (EC 2.7.8.5), encoded by HMPREF0791_RS08730 or WP_002446313.1.
- 1-acyl-sn-glycerol 3-phosphate(2-) + Water -> laurate + Glycerol 3-phosphate + proton in the cytosol. Lysophospholipase L1 (2-acylglycerophosphotidate, n-C12:0) (EC 3.1.1.5), encoded by WP_002457339.1 or WP_002446716.1 or HMPREF0791_RS06510 or HMPREF0791_RS08635.
- Glycerol 3-phosphate + Myristoyl-ACP (n-C14:0ACP) -> 1-tetradecanoyl-sn-glycerol 3-phosphate + acyl carrier protein in the cytosol. glycerol-3-phosphate acyltransferase (C14:0) (EC 2.3.1.15), encoded by plsY [WP_002439653.1] or (HMPREF0791_RS08405 and HMPREF0791_RS08990).
- 1-tetradecanoyl-sn-glycerol 3-phosphate + Myristoyl-ACP (n-C14:0ACP) -> acyl carrier protein + 1,2-ditetradecanoyl-sn-glycerol 3-phosphate in the cytosol. 1-tetradecanoyl-sn-glycerol 3-phosphate O-acyltransferase (n-C14:0) (EC 2.3.1.51), encoded by HMPREF0791_RS06665 or WP_002446687.1.
- 1-tetradecanoyl-sn-glycerol 3-phosphate + Water -> Glycerol 3-phosphate + proton + tetradecanoate (n-C14:0) in the cytosol. Lysophospholipase L1 (2-acylglycerophosphotidate, n-C14:0) (EC 3.1.1.5), encoded by WP_002457339.1 or WP_002446716.1 or HMPREF0791_RS06510 or HMPREF0791_RS08635.
- Glycerol 3-phosphate + cis-tetradec-7-enoyl-[acyl-carrier protein] (n-C14:1) -> 1-tetradec-7-enoyl-sn-glycerol 3-phosphate + acyl carrier protein in the cytosol. glycerol-3-phosphate acyltransferase (C14:1) (EC 2.3.1.15), encoded by plsY [WP_002439653.1] or (HMPREF0791_RS08405 and HMPREF0791_RS08990).
- 1-tetradec-7-enoyl-sn-glycerol 3-phosphate + cis-tetradec-7-enoyl-[acyl-carrier protein] (n-C14:1) -> acyl carrier protein + 1,2-ditetradec-7-enoyl-sn-glycerol 3-phosphate in the cytosol. 1-tetradec-7-enoyl-sn-glycerol 3-phosphate O-acyltransferase (n-C14:1) (EC 2.3.1.51), encoded by WP_002446687.1 or HMPREF0791_RS06665.
- CTP + proton + 1,2-ditetradec-7-enoyl-sn-glycerol 3-phosphate -> CDP-1,2-ditetradec-7-enoylglycerol + Diphosphate in the cytosol. CDP-diacylglycerol synthetase (n-C14:1) (EC 2.7.7.41), encoded by EQW00_RS07940 [WP_001829499.1] or HMPREF0791_RS08840.
- CDP-1,2-ditetradec-7-enoylglycerol + Glycerol 3-phosphate -> CMP + proton + Phosphatidylglycerophosphate (ditetradec-7-enoyl, n-C14:1) in the cytosol. Phosphatidylglycerol synthase (n-C14:1) (EC 2.7.8.5), encoded by WP_002446313.1 or HMPREF0791_RS08730.
- 1-tetradec-7-enoyl-sn-glycerol 3-phosphate + Water -> Glycerol 3-phosphate + proton + tetradecenoate (n-C14:1) in the cytosol. Lysophospholipase L1 (2-acylglycerophosphotidate, n-C14:1) (EC 3.1.1.5), encoded by HMPREF0791_RS08635 or HMPREF0791_RS06510 or WP_002446716.1 or WP_002457339.1.
- Glycerol 3-phosphate + Palmitoyl-ACP (n-C16:0ACP) -> 1-hexadecanoyl-sn-glycerol 3-phosphate + acyl carrier protein in the cytosol. glycerol-3-phosphate acyltransferase (C16:0) (EC 2.3.1.15), encoded by plsY [WP_002439653.1] or (HMPREF0791_RS08990 and HMPREF0791_RS08405).
- 1-hexadecanoyl-sn-glycerol 3-phosphate + Palmitoyl-CoA (n-C16:0CoA) -> Coenzyme A + 1,2-dihexadecanoyl-sn-glycerol 3-phosphate in the cytosol. palmitoyl-1-acylglycerol-3-phosphate O-acyltransferase (EC 2.3.1.51), encoded by HMPREF0791_RS06665 or WP_002446687.1.
- CTP + proton + 1,2-dihexadecanoyl-sn-glycerol 3-phosphate -> CDP-1,2-dihexadecanoylglycerol + Diphosphate in the cytosol. CDP-diacylglycerol synthetase (n-C16:0) (EC 2.7.7.41), encoded by HMPREF0791_RS08840 or EQW00_RS07940 [WP_001829499.1].
- CDP-1,2-dihexadecanoylglycerol + Glycerol 3-phosphate -> CMP + proton + Phosphatidylglycerophosphate (dihexadecanoyl, n-C16:0) in the cytosol. Phosphatidylglycerol synthase (n-C16:0) (EC 2.7.8.5), encoded by HMPREF0791_RS08730 or WP_002446313.1.
- 1-hexadecanoyl-sn-glycerol 3-phosphate + Palmitoyl-ACP (n-C16:0ACP) -> acyl carrier protein + 1,2-dihexadecanoyl-sn-glycerol 3-phosphate in the cytosol. 1-hexadecanoyl-sn-glycerol 3-phosphate O-acyltransferase (n-C16:0) (EC 2.3.1.51), encoded by WP_002446687.1 or HMPREF0791_RS06665.
- 1-hexadecanoyl-sn-glycerol 3-phosphate + Water -> Glycerol 3-phosphate + proton + Hexadecanoate (n-C16:0) in the cytosol. Lysophospholipase L1 (2-acylglycerophosphotidate, n-C16:0) (EC 3.1.1.5), encoded by WP_002457339.1 or WP_002446716.1 or HMPREF0791_RS06510 or HMPREF0791_RS08635.
- Glycerol 3-phosphate + cis-hexadec-9-enoyl-[acyl-carrier protein] (n-C16:1) -> 1-hexadec-9-enoyl-sn-glycerol 3-phosphate + acyl carrier protein in the cytosol. glycerol-3-phosphate acyltransferase (C16:1) (EC 2.3.1.15), encoded by plsY [WP_002439653.1] or (HMPREF0791_RS08990 and HMPREF0791_RS08405).
- 1-hexadec-9-enoyl-sn-glycerol 3-phosphate + cis-hexadec-9-enoyl-[acyl-carrier protein] (n-C16:1) -> acyl carrier protein + 1,2-dihexadec-9-enoyl-sn-glycerol 3-phosphate in the cytosol. 1-hexadec-7-enoyl-sn-glycerol 3-phosphate O-acyltransferase (n-C16:1) (EC 2.3.1.51), encoded by HMPREF0791_RS06665 or WP_002446687.1.
- CTP + proton + 1,2-dihexadec-9-enoyl-sn-glycerol 3-phosphate -> CDP-1,2-dihexadec-9-enoylglycerol + Diphosphate in the cytosol. CDP-diacylglycerol synthetase (n-C16:1) (EC 2.7.7.41), encoded by EQW00_RS07940 [WP_001829499.1] or HMPREF0791_RS08840.
- CDP-1,2-dihexadec-9-enoylglycerol + Glycerol 3-phosphate -> CMP + proton + Phosphatidylglycerophosphate (dihexadec-9-enoyl, n-C16:1) in the cytosol. Phosphatidylglycerol synthase (n-C16:1) (EC 2.7.8.5), encoded by WP_002446313.1 or HMPREF0791_RS08730.
- 1-hexadec-9-enoyl-sn-glycerol 3-phosphate + Water -> Glycerol 3-phosphate + proton + Hexadecenoate (n-C16:1) in the cytosol. Lysophospholipase L1 (2-acylglycerophosphotidate, n-C16:1) (EC 3.1.1.5), encoded by HMPREF0791_RS06510 or HMPREF0791_RS08635 or WP_002446716.1 or WP_002457339.1.
- Glycerol 3-phosphate + Octadecanoyl-ACP (n-C18:0ACP) -> 1-octadecanoyl-sn-glycerol 3-phosphate + acyl carrier protein in the cytosol. glycerol-3-phosphate acyltransferase (C18:0) (EC 2.3.1.15), encoded by plsY [WP_002439653.1] or (HMPREF0791_RS08405 and HMPREF0791_RS08990).
- 1-octadecanoyl-sn-glycerol 3-phosphate + Octadecanoyl-ACP (n-C18:0ACP) -> acyl carrier protein + 1,2-dioctadecanoyl-sn-glycerol 3-phosphate in the cytosol. 1-octadecanoyl-sn-glycerol 3-phosphate O-acyltransferase (n-C18:0) (EC 2.3.1.51), encoded by WP_002446687.1 or HMPREF0791_RS06665.
- Water + 1,2-dioctadecanoyl-sn-glycerol 3-phosphate -> 1,2-Diacyl-sn-glycerol (dioctadecanoyl, n-C18:0) + hydrogenphosphate in the cytosol. Phosphatidate phosphatase (n-C18:0) (EC 3.1.3.4), no gene assigned.
- 1,2-Diacyl-sn-glycerol (dioctadecanoyl, n-C18:0) + ATP -> ADP + proton + 1,2-dioctadecanoyl-sn-glycerol 3-phosphate in the cytosol. diacylglycerol kinase (n-C18:0) (EC 2.7.1.107), encoded by WP_002447454.1 or HMPREF0791_RS07375 or WP_002446556.1.
- 1-octadecanoyl-sn-glycerol 3-phosphate + Water -> Glycerol 3-phosphate + proton + octadecanoate (n-C18:0) in the cytosol. Lysophospholipase L1 (2-acylglycerophosphotidate, n-C18:0) (EC 3.1.1.5), encoded by HMPREF0791_RS08635 or HMPREF0791_RS06510 or WP_002457339.1 or WP_002446716.1.
- Glycerol 3-phosphate + cis-octadec-11-enoyl-[acyl-carrier protein] (n-C18:1) -> 1-octadec-11-enoyl-sn-glycerol 3-phosphate + acyl carrier protein in the cytosol. glycerol-3-phosphate acyltransferase (C18:1) (EC 2.3.1.15), encoded by plsY [WP_002439653.1] or (HMPREF0791_RS08990 and HMPREF0791_RS08405).
- 1-octadec-11-enoyl-sn-glycerol 3-phosphate + cis-octadec-11-enoyl-[acyl-carrier protein] (n-C18:1) -> acyl carrier protein + 1,2-dioctadec-11-enoyl-sn-glycerol 3-phosphate in the cytosol. 1-octadec-7-enoyl-sn-glycerol 3-phosphate O-acyltransferase (n-C18:1) (EC 2.3.1.51), encoded by HMPREF0791_RS06665 or WP_002446687.1.
- CTP + proton + 1,2-dioctadec-11-enoyl-sn-glycerol 3-phosphate -> CDP-1,2-dioctadec-11-enoylglycerol + Diphosphate in the cytosol. CDP-diacylglycerol synthetase (n-C18:1) (EC 2.7.7.41), encoded by HMPREF0791_RS08840 or EQW00_RS07940 [WP_001829499.1].
- CDP-1,2-dioctadec-11-enoylglycerol + Glycerol 3-phosphate -> CMP + proton + Phosphatidylglycerophosphate (dioctadec-11-enoyl, n-C18:1) in the cytosol. Phosphatidylglycerol synthase (n-C18:1) (EC 2.7.8.5), encoded by WP_002446313.1 or HMPREF0791_RS08730.
- 1-octadec-11-enoyl-sn-glycerol 3-phosphate + Water -> Glycerol 3-phosphate + proton + octadecenoate (n-C18:1) in the cytosol. Lysophospholipase L1 (2-acylglycerophosphotidate, n-C18:1) (EC 3.1.1.5), encoded by WP_002457339.1 or WP_002446716.1 or HMPREF0791_RS08635 or HMPREF0791_RS06510.
- fa4coa,Anteiso-C15:0 CoA Anteisopentadecanoyl-CoA + Glycerol 3-phosphate + proton -> 1-anteisopentadecanoyl-sn-glycerol 3-phosphate (12-methyl-tetradecanoyl, anteiso-C15) + Coenzyme A in the cytosol. anteisopentadecanoyl-glycerol-3-phosphate O-acyltransferase (EC 2.3.1.15), encoded by plsY [WP_002439653.1] or (HMPREF0791_RS08405 and HMPREF0791_RS08990).
- 1-anteisopentadecanoyl-sn-glycerol 3-phosphate (12-methyl-tetradecanoyl, anteiso-C15) + fa4coa,Anteiso-C15:0 CoA Anteisopentadecanoyl-CoA -> Coenzyme A + proton + 1,2-dianteisopentadecanoyl-sn-glycerol 3-phosphate (12-methyl-tetradecanoyl, anteiso-C15) in the cytosol. anteisopentadecanoyl-1-acylglycerol-3-phosphate O-acyltransferase (EC 2.3.1.51), encoded by WP_002446687.1 or HMPREF0791_RS06665.
- CTP + proton + 1,2-dianteisopentadecanoyl-sn-glycerol 3-phosphate (12-methyl-tetradecanoyl, anteiso-C15) -> CDP-1,2-dianteisopentadecanoylglycerol (12-methyl-tetradecanoyl, anteiso-C15) + Diphosphate in the cytosol. anteisopentadecanoyl-phosphatidate cytidylyltransferase (EC 2.7.7.41), encoded by EQW00_RS07940 [WP_001829499.1] or HMPREF0791_RS08840.
- CDP-1,2-dianteisopentadecanoylglycerol (12-methyl-tetradecanoyl, anteiso-C15) + Glycerol 3-phosphate -> CMP + proton + Phosphatidylglycerophosphate (12-methyl-tetradecanoyl, anteiso-C15) in the cytosol. anteisopentadecanoyl-CDPdiacylglycerolsn-glycerol-3-phosphate 3-phosphatidyltransferase (EC 2.7.8.5), encoded by WP_002446313.1 or HMPREF0791_RS08730.
- fa12coa,Anteiso-C17:0 CoA Anteisoheptadecanoyl-CoA + Glycerol 3-phosphate -> 1-anteisoheptadecanoyl-sn-glycerol 3-phosphate (14-methyl-hexadecanoyl, anteiso-C17) + Coenzyme A in the cytosol. anteisoheptadecanoyl-glycerol-3-phosphate O-acyltransferase (EC 2.3.1.15), encoded by plsY [WP_002439653.1] or (HMPREF0791_RS08990 and HMPREF0791_RS08405).
- 1-anteisoheptadecanoyl-sn-glycerol 3-phosphate (14-methyl-hexadecanoyl, anteiso-C17) + fa12coa,Anteiso-C17:0 CoA Anteisoheptadecanoyl-CoA -> Coenzyme A + 1,2-dianteisoheptadecanoyl-sn-glycerol 3-phosphate (14-methyl-hexadecanoyl, anteiso-C17) in the cytosol. anteisoheptadecanoyl-1-acylglycerol-3-phosphate O-acyltransferase (EC 2.3.1.51), encoded by WP_002446687.1 or HMPREF0791_RS06665.
- CTP + proton + 1,2-dianteisoheptadecanoyl-sn-glycerol 3-phosphate (14-methyl-hexadecanoyl, anteiso-C17) -> CDP-1,2-dianteisoheptadecanoylglycerol (14-methyl-hexadecanoyl, anteiso-C17) + Diphosphate in the cytosol. anteisoheptadecanoyl-phosphatidate cytidylyltransferase (EC 2.7.7.41), encoded by EQW00_RS07940 [WP_001829499.1] or HMPREF0791_RS08840.
- CDP-1,2-dianteisoheptadecanoylglycerol (14-methyl-hexadecanoyl, anteiso-C17) + Glycerol 3-phosphate -> CMP + proton + Phosphatidylglycerophosphate (14-methyl-hexadecanoyl, anteiso-C17) in the cytosol. anteisoheptadecanoyl-CDPdiacylglycerolsn-glycerol-3-phosphate 3-phosphatidyltransferase (EC 2.7.8.5), encoded by WP_002446313.1 or HMPREF0791_RS08730.
- Water + Phosphatidylglycerophosphate (14-methyl-hexadecanoyl, anteiso-C17) -> Phosphatidylglycerol (14-methyl-hexadecanoyl, anteiso-C17) + hydrogenphosphate in the cytosol. anteisoheptadecanoyl-Phosphatidylglycerophosphate phosphohydrolase (EC 3.1.3.27), no gene assigned.
- CDP-1,2-dianteisoheptadecanoylglycerol (14-methyl-hexadecanoyl, anteiso-C17) + L-serine -> CMP + proton + Phosphatidylserine (14-methyl-hexadecanoyl, anteiso-C17) in the cytosol. anteisoheptadecanoyl-CDPdiacylglycerol-serine O-phosphatidyltransferase (EC 2.7.8.8), no gene assigned.
- proton + Phosphatidylserine (14-methyl-hexadecanoyl, anteiso-C17) -> Carbon dioxide + Phosphatidylethanolamine (14-methyl-hexadecanoyl, anteiso-C17) in the cytosol. anteisoheptadecanoyl-phosphatidylserine decarboxylase (EC 4.1.1.65), no gene assigned.
- Water + 1,2-dianteisoheptadecanoyl-sn-glycerol 3-phosphate (14-methyl-hexadecanoyl, anteiso-C17) -> 1,2-Dianteisoheptadecanoyl-sn-glycerol + hydrogenphosphate in the cytosol. anteisoheptadecanoyl-phosphatidic acid phosphatase (EC 3.1.3.4), no gene assigned.
- 1,2-Dianteisoheptadecanoyl-sn-glycerol + UDPglucose <-> proton + Monoglucosyl-1,2 dianteisoheptadecanoylglycerol + UDP in the cytosol. anteisoheptadecanoyl-UDP-glucosyltransferase (monoglucosyl), encoded by HMPREF0791_RS09910.
- Monoglucosyl-1,2 dianteisoheptadecanoylglycerol + UDPglucose <-> Diglucosyl-1,2 dianteisoheptadecanoylglycerol + proton + UDP in the cytosol. anteisoheptadecanoyl-UDP-glucosyltransferase (diglucosyl), encoded by HMPREF0791_RS09910.
- 1,2-Dianteisoheptadecanoyl-sn-glycerol + ATP -> ADP + proton + 1,2-dianteisoheptadecanoyl-sn-glycerol 3-phosphate (14-methyl-hexadecanoyl, anteiso-C17) in the cytosol. anteisoheptadecanoyl-Diacylglycerol kinase (EC 2.7.1.107), encoded by HMPREF0791_RS07375 or WP_002447454.1 or WP_002446556.1.
- Glycerol 3-phosphate + proton + fa1coa,Iso-C14:0 CoA Isotetradecanoyl-CoA -> 1-isotetradecanoyl-sn-glycerol 3-phosphate (12-methyl-tridecanoyl, iso-C14) + Coenzyme A in the cytosol. isotetradecanoyl-glycerol-3-phosphate O-acyltransferase (EC 2.3.1.15), encoded by plsY [WP_002439653.1] or (HMPREF0791_RS08990 and HMPREF0791_RS08405).
- 1-isotetradecanoyl-sn-glycerol 3-phosphate (12-methyl-tridecanoyl, iso-C14) + fa1coa,Iso-C14:0 CoA Isotetradecanoyl-CoA -> Coenzyme A + proton + 1,2-diisotetradecanoyl-sn-glycerol 3-phosphate (12-methyl-tridecanoyl, iso-C14) in the cytosol. isotetradecanoyl-1-acylglycerol-3-phosphate O-acyltransferase (EC 2.3.1.51), encoded by HMPREF0791_RS06665 or WP_002446687.1.
- CTP + proton + 1,2-diisotetradecanoyl-sn-glycerol 3-phosphate (12-methyl-tridecanoyl, iso-C14) -> CDP-1,2-diisotetradecanoylglycerol (12-methyl-tridecanoyl, iso-C14) + Diphosphate in the cytosol. isotetradecanoyl-phosphatidate cytidylyltransferase (EC 2.7.7.41), encoded by EQW00_RS07940 [WP_001829499.1] or HMPREF0791_RS08840.
- CDP-1,2-diisotetradecanoylglycerol (12-methyl-tridecanoyl, iso-C14) + Glycerol 3-phosphate -> CMP + proton + Phosphatidylglycerophosphate (12-methyltridecanoyl, iso-C14) in the cytosol. isotetradecanoyl-CDPdiacylglycerolsn-glycerol-3-phosphate 3-phosphatidyltransferase (EC 2.7.8.5), encoded by WP_002446313.1 or HMPREF0791_RS08730.
- Glycerol 3-phosphate + proton + fa3coa,Iso-C15:0 CoA Isopentadecanoyl-CoA -> 1-isopentadecanoyl-sn-glycerol 3-phosphate (13-methyl-tetradecanoyl, iso-C15) + Coenzyme A in the cytosol. isopentadecanoyl-glycerol-3-phosphate O-acyltransferase (EC 2.3.1.15), encoded by plsY [WP_002439653.1] or (HMPREF0791_RS08405 and HMPREF0791_RS08990).
- 1-isopentadecanoyl-sn-glycerol 3-phosphate (13-methyl-tetradecanoyl, iso-C15) + fa3coa,Iso-C15:0 CoA Isopentadecanoyl-CoA -> Coenzyme A + proton + 1,2-diisopentadecanoyl-sn-glycerol 3-phosphate (13-methyl-tetradecanoyl, iso-C15) in the cytosol. isopentadecanoyl-1-acylglycerol-3-phosphate O-acyltransferase (EC 2.3.1.51), encoded by HMPREF0791_RS06665 or WP_002446687.1.
- CTP + proton + 1,2-diisopentadecanoyl-sn-glycerol 3-phosphate (13-methyl-tetradecanoyl, iso-C15) -> CDP-1,2-diisopentadecanoylglycerol (13-methyl-tetradecanoyl, iso-C15) + Diphosphate in the cytosol. isopentadecanoyl-phosphatidate cytidylyltransferase (EC 2.7.7.41), encoded by HMPREF0791_RS08840 or EQW00_RS07940 [WP_001829499.1].
- CDP-1,2-diisopentadecanoylglycerol (13-methyl-tetradecanoyl, iso-C15) + Glycerol 3-phosphate -> CMP + proton + Phosphatidylglycerophosphate (13-methyltetradecanoyl, iso-C15) in the cytosol. isopentadecanoyl-CDPdiacylglycerolsn-glycerol-3-phosphate 3-phosphatidyltransferase (EC 2.7.8.5), encoded by WP_002446313.1 or HMPREF0791_RS08730.
- Glycerol 3-phosphate + proton + fa6coa,Iso-C16:0 CoA Isohexadecanoyl-CoA -> 1-isohexadecanoyl-sn-glycerol 3-phosphate (14-methyl-pentadecanoyl, iso-C16) + Coenzyme A in the cytosol. isohexadecanoyl-glycerol-3-phosphate O-acyltransferase (EC 2.3.1.15), encoded by plsY [WP_002439653.1] or (HMPREF0791_RS08405 and HMPREF0791_RS08990).